bin.2.orig (franciscozorrilla/metaGEM): Fatty acid activation
Organism: an organism or community that the file does not name
3 reactions and 1 gene.
The model file names no subsystems; reactions are grouped by the subsystem or pathway that their identifiers have in BiGG, VMH, KEGG or MetaCyc, so a group may be only a fragment of its pathway.

reaction | equation | compartment | EC | gene rule | PMID
FACOAL160: Fatty acid  CoA ligase  hexadecanoate | ATP + CoA + Hexadecanoate (n-C16:0) => AMP + Palmitoyl-CoA (n-C16:0CoA) + Diphosphate | cytosol | 6.2.1.3 | NODE_4535_length_1381_cov_1_650830 | -
FACOAL161: Fatty acid  CoA ligase  hexadecenoate | ATP + CoA + Hexadecenoate (n-C16:1) => AMP + Hexadecenoyl-CoA (n-C16:1CoA) + Diphosphate | cytosol | - | NODE_4535_length_1381_cov_1_650830 | -
FACOAL181: Fatty acid  CoA ligase  octadecenoate | ATP + CoA + Octadecenoate (n-C18:1) => AMP + Octadecenoyl-CoA (n-C18:1CoA) + Diphosphate | cytosol | - | NODE_4535_length_1381_cov_1_650830 | -